Path2Models BMID000000142665: Novobiocin biosynthesis
Organism: Escherichia coli (strain 'clone D i14')
2 reactions and 3 genes.
The model assigns no subsystems; reactions are grouped by the KEGG pathway of their KEGG reaction, so a group may be only a fragment of its pathway. Arrows are two-way because the pipeline did not curate directions.

1. L-tyrosine:2-oxoglutarate aminotransferase (MNXR32524_i), EC 2.6.1.1, 2.6.1.5, 2.6.1.57, 2.6.1.9
   2-oxoglutarate + L-tyrosine zwitterion <=> 3-(4-hydroxyphenyl)pyruvate + L-glutamate  (intracellular)
   Genes: i14_2348 or i14_4616

2. Prephenate:NAD+ oxidoreductase(decarboxylating) (MNXR4402_i), EC 1.3.1.12, 1.3.1.43, 1.3.1.52
   prephenate + NAD(+) <=> NADH(2-) + CO(2) + 3-(4-hydroxyphenyl)pyruvate  (intracellular)
   Genes: i14_2917